GCA_025148125.1 (dienerlab/2026_strain_course): thioredoxin pathway
Organism: an organism or community that the file does not name
3 reactions and 1 gene.

reaction | equation | compartment | EC | gene rule | PMID
NADPH:oxidized-thioredoxin oxidoreductase | H+ + NADPH + trdox => NADP + trdrd | cytosol | 1.8.1.9 | CP102267_1_3765 | -
L-cysteine,glutathione:NADP+ oxidoreductase (disulfide-forming) | NADPH + S-Glutathionyl-L-cysteine => NADP + L-Cysteine + GSH | cytosol | 1.8.1.9 | CP102267_1_3765 | -
methaneselenol:NADP+ oxidoreductase | 2 H+ + 2 NADPH + Methylselenic acid => 2 H2O + 2 NADP + Methaneselenol | cytosol | 1.8.1.9 | CP102267_1_3765 | -